A KEGG organism pathway
Organism: Candidatus Nitrohelix vancouverensis (Prokaryotes > Bacteria > Nitrospinota > Nitrohelix)
Projected from a reference pathway through KEGG orthologs, so not all of it need apply to this organism.
Only part of this genome's gene assignments is listed here.

## Reactions
- 4-Hydroxy-2-oxopentanoate => Pyruvate + Acetaldehyde. Acetaldehyde + Pyruvate <=> 4-Hydroxy-2-oxopentanoate (R00750, EC 4.1.3.39). Catalysed by 4-hydroxy 2-oxovalerate aldolase: G3M78_10930.
- 3,4-Dihydroxybenzoate => 3-Carboxy-cis,cis-muconate. 3,4-Dihydroxybenzoate + Oxygen <=> 3-Carboxy-cis,cis-muconate (R01631, EC 1.13.11.3). Catalysed by protocatechuate 3,4-dioxygenase, beta subunit: G3M78_08335.

Name of this pathway: Degradation of aromatic compounds - Candidatus Nitrohelix vancouverensis
KEGG pathway nva01220
Class: Pathway map

Microorganisms are known to be capable of degrading diverse chemical substances including man-made chemicals in the environment that are mostly aromatic compounds. This diagram illustrates combination patterns of reaction modules for biodegradation of aromatic compounds, consisting of three main types of ring dihydroxylation modules, followed by meta- or ortho-cleavage modules, together with an optional preprocessing module for converting methyl group to carboxyl group on the aromatic ring.
